Glycolysis / gluconeogenesis in Saccharomyces cerevisiae S288C
Subsystem of The Consensus Genome-Scale Metabolic Model of Yeast (hongzhonglu/digital_cell_course), a genome-scale metabolic model of Saccharomyces cerevisiae S288C. It holds 29 reactions and 39 genes.

- acetaldehyde + H2O + NAD => acetate + 2 H+ + NADH in the mitochondrion. aldehyde dehydrogenase (acetylaldehyde, NAD) (EC 1.2.1.5), encoded by ALD4. PMID 15256563.
- D-fructose 1-phosphate <=> D-glyceraldehyde + dihydroxyacetone phosphate in the cytoplasm. D-fructose 1-phosphate D-glyceraldehyde-3-phosphate-lyase (EC 4.1.2.13), encoded by FBA1.
- D-fructose 1,6-bisphosphate <=> dihydroxyacetone phosphate + glyceraldehyde 3-phosphate in the cytoplasm. fructose-bisphosphate aldolase (EC 4.1.2.13), encoded by FBA1. PMID 8435847.
- sedoheptulose 1,7-bisphosphate <=> D-erythrose 4-phosphate + dihydroxyacetone phosphate in the cytoplasm. sedoheptulose 1,7-bisphosphate D-glyceraldehyde-3-phosphate-lyase (EC 4.1.2.13), encoded by FBA1.
- dihydroxyacetone phosphate <=> glyceraldehyde 3-phosphate in the cytoplasm. triose-phosphate isomerase (EC 5.3.1.1), encoded by TPI1. PMID 6759603.
- glyceraldehyde 3-phosphate + NAD + phosphate <=> 1,3-bisphospho-D-glycerate + H+ + NADH in the cytoplasm. glyceraldehyde-3-phosphate dehydrogenase (EC 1.2.1.12), encoded by TDH3 or TDH1 or TDH2. PMID 3905788.
- 1,3-bisphospho-D-glycerate <=> 2,3-bisphospho-D-glyceric acid + H+ in the cytoplasm. diphosphoglyceromutase (EC 5.4.2.11), encoded by GPM1. PMID 6313356.
- 1,3-bisphospho-D-glycerate + ADP <=> 3-phosphonato-D-glycerate(3-) + ATP in the cytoplasm. phosphoglycerate kinase (EC 2.7.2.3), encoded by PGK1. PMID 6347186.
- 3-phosphonato-D-glycerate(3-) <=> 2-phospho-D-glyceric acid in the cytoplasm. phosphoglycerate mutase (EC 5.4.2.11), encoded by YOR283W or GPM1. PMID 3033435.
- 2-phospho-D-glyceric acid <=> H2O + phosphoenolpyruvate in the cytoplasm. enolase (EC 4.2.1.11), encoded by ERR2 or ENO1 or ENO2 or ERR3 or ERR1. PMID 7520111.
- ADP + H+ + phosphoenolpyruvate => ATP + pyruvate in the cytoplasm. pyruvate kinase (EC 2.7.1.40), encoded by CDC19 or PYK2. PMID 6185493.
- H+ + pyruvate => acetaldehyde + CO2 in the cytoplasm. pyruvate decarboxylase (EC 4.1.1.-, 4.1.1.1, 4.1.1.43, 4.1.1.74), encoded by PDC6 or PDC1 or PDC5.
- acetaldehyde + H2O + NADP(+) => acetate + 2 H+ + NADPH in the cytoplasm. aldehyde dehydrogenase (acetaldehyde, NADP) (EC 1.2.1.4), encoded by ALD6. PMID 15256563.
- acetaldehyde + H+ + pyruvate => (R)-acetoin + CO2 in the cytoplasm. pyruvate decarboxylase (acetoin-forming) (EC 4.1.1.-, 4.1.1.1, 4.1.1.43, 4.1.1.74), encoded by PDC6 or PDC1 or PDC5. PMID 12902239.
- acetaldehyde + H+ + NADH => ethanol + NAD in the cytoplasm. alcohol dehydrogenase, (acetaldehyde to ethanol) (EC 1.1.1.1), encoded by ADH5 or ADH1. PMID 12499363.
- acetaldehyde + H2O + NAD => acetate + 2 H+ + NADH in the cytoplasm. acetaldehyde dehydrogenase (EC 1.2.1.3), encoded by HFD1 or ALD2 or ALD5 or ALD4. MetaNetX ID curated (PR #220) | KEGG ID curated (PR #220) | model.S(601,851) curated (PR #222)
- ATP + D-fructose => ADP + D-fructose 6-phosphate + H+ in the cytoplasm. hexokinase (D-fructose:ATP) (EC 2.7.1.1), encoded by NGK1 or HXK1 or HXK2.
- D-glucose 6-phosphate <=> D-fructose 6-phosphate in the cytoplasm. glucose-6-phosphate isomerase (EC 5.3.1.9), encoded by PGI1. PMID 8435847. alternative MetaNetX ID MNXR130328 (PR #220)
- ATP + D-fructose 6-phosphate => ADP + D-fructose 1,6-bisphosphate + H+ in the cytoplasm. phosphofructokinase (EC 2.7.1.11), encoded by PFK1 and PFK2. PMID 3007939.
- ATP + D-glucose => ADP + D-glucose 6-phosphate + H+ in the cytoplasm. hexokinase (D-glucose:ATP) (EC 2.7.1.1, 2.7.1.2), encoded by NGK1 or GLK1 or HXK1 or HXK2 or EMI2. PMID 6394965.
- ATP + D-mannose => ADP + D-mannose 6-phosphate + H+ in the cytoplasm. hexokinase (D-mannose:ATP) (EC 2.7.1.1), encoded by NGK1 or HXK1 or HXK2.
- ATP + sedoheptulose 7-phosphate => ADP + H+ + sedoheptulose 1,7-bisphosphate in the cytoplasm. phosphofructokinase (s7p) (EC 2.7.1.11), encoded by PFK1 and PFK2.
- CoA + NAD + pyruvate => acetyl-CoA + CO2 + NADH in the mitochondrion. pyruvate dehydrogenase (EC 1.2.4.1, 1.8.1.4, 2.3.1.12), encoded by PDB1 and PDA1 and LPD1 and PDX1 and LAT1. PMID 8433986.
- ATP + D-fructose => ADP + H+ + beta-D-Fructose 6-phosphate in the cytoplasm. ATP:D-fructose 6-phosphotransferase (EC 2.7.1.1), encoded by NGK1. added after new annotation (PR #142)
- ATP + beta-D-Glucose => ADP + H+ + beta-D-Glucose 6-phosphate in the cytoplasm. ATP:beta-D-glucose 6-phosphotransferase (EC 2.7.1.1), encoded by NGK1. added after new annotation (PR #142)
- alpha-D-Glucose 6-phosphate <=> beta-D-Glucose 6-phosphate in the cytoplasm. alpha-D-Glucose 6-phosphate ketol-isomerase (EC 5.1.3.15), encoded by YMR099C. added after new annotation (PR #142)
- ATP + alpha-D-Glucose => ADP + H+ + alpha-D-Glucose 6-phosphate in the cytoplasm. ATP:alpha-D-glucose 6-phosphotransferase (EC 2.7.1.1), encoded by NGK1. added after new annotation (PR #142)
- ATP + D-Glucosamine => ADP + alpha-D-glucosamine 6-phosphate + H+ in the cytoplasm. ATP:D-glucosamine 6-phosphotransferase (EC 2.7.1.1), encoded by NGK1. added after new annotation (PR #142)
- ATP + beta-D-Fructose => ADP + H+ + beta-D-Fructose 6-phosphate in the cytoplasm. ATP:D-fructose 6-phosphotransferase (EC 2.7.1.1), encoded by NGK1. added after new annotation (PR #142)

Genes: ALD6, ALD4, FBA1, GPM1, ERR2, ENO1, ENO2, ERR3, ERR1, PGI1, TDH3, TDH1, TDH2, NGK1, HXK1, HXK2, GLK1, EMI2, PFK1, PFK2, PGK1, YOR283W, PDC6, PDC1, PDC5, PDB1, PDA1, LPD1, PDX1, LAT1, CDC19, PYK2, TPI1, ADH5, ADH1, HFD1, ALD2, ALD5, YMR099C